Pathway: Quorum sensing - Thermaerobacter sp. PB12/4term
KEGG pathway thep02024
Organism: Thermaerobacter sp. PB12/4term (Prokaryotes > Bacteria > Clostridia > Thermaerobacter)
Derived from the reference map by orthology, which does not show that the pathway is active here.
Class: Cellular Processes > Cellular community - prokaryotes

Quorum sensing (QS) is a regulatory system that allows bacteria to share information about cell density and adjust gene expression accordingly. All QS bacteria produce and release chemical signal molecules called autoinducers (AIs) that increase in concentration as a function of cell density. The most commonly studied AIs belong to one of the following three categories: acylated homoserine lactones, also referred to as AI-1, used by Gram-negative bacteria; peptide signals, used by Gram-positive bacteria; and AI-2, used by both Gram-negative and Gram-positive bacteria. QS can be divided into at least 4 steps: production of AIs by the bacterial cell; release of AIs, either actively or passively, into the surrounding environment; recognition of AIs by specific receptors; and leading to changes in gene regulation once they exceed a threshold concentration. The processes controlled by QS include virulence, competence, conjugation, antibiotic production, motility, sporulation, and biofilm formation.

Genes:
- DYI95_007295: anthranilate synthase component I family protein [K01657; EC 4.1.3.27]
- DYI95_007290: aminodeoxychorismate/anthranilate synthase component II [K01658; EC 4.1.3.27]
- DYI95_008525: response regulator [K07667]
- DYI95_009145: ABC transporter substrate-binding protein [K01999]
- DYI95_011860: ABC transporter substrate-binding protein [K01999]
- DYI95_002340: ABC transporter substrate-binding protein [K01999]
- DYI95_002650: branched-chain amino acid ABC transporter substrate-binding protein [K01999]
- DYI95_003120: ABC transporter substrate-binding protein [K01999]
- DYI95_009130: branched-chain amino acid ABC transporter permease [K01997]
- DYI95_011855: branched-chain amino acid ABC transporter permease [K01997]
- DYI95_002345: branched-chain amino acid ABC transporter permease [K01997]
- DYI95_002655: branched-chain amino acid ABC transporter permease [K01997]
- DYI95_003115: branched-chain amino acid ABC transporter permease [K01997]
- DYI95_009125: branched-chain amino acid ABC transporter permease [K01998]
- DYI95_011850: branched-chain amino acid ABC transporter permease [K01998]
- DYI95_002350: branched-chain amino acid ABC transporter permease [K01998]
- DYI95_002660: branched-chain amino acid ABC transporter permease [K01998]
- DYI95_011845: ABC transporter ATP-binding protein [K01995]
- DYI95_002355: ABC transporter ATP-binding protein [K01995]
- DYI95_002665: ABC transporter ATP-binding protein [K01995]
- DYI95_003105: ABC transporter ATP-binding protein [K01995]
- DYI95_011840: ABC transporter ATP-binding protein [K01996]
- DYI95_002360: ABC transporter ATP-binding protein [K01996]
- DYI95_002670: ABC transporter ATP-binding protein [K01996]
- DYI95_003100: ABC transporter ATP-binding protein [K01996]
- DYI95_009080: N-acyl homoserine lactonase family protein [K13075; EC 3.1.1.81]
- DYI95_009085: long-chain fatty acid--CoA ligase [K01897; EC 6.2.1.3]
- DYI95_009135: long-chain fatty acid--CoA ligase [K01897; EC 6.2.1.3]
- DYI95_002145: long-chain fatty acid--CoA ligase [K01897; EC 6.2.1.3]
- DYI95_006675: long-chain fatty acid--CoA ligase [K01897; EC 6.2.1.3]
- DYI95_007555: Crp/Fnr family transcriptional regulator [K10914]
- ribD (DYI95_009840): bifunctional diaminohydroxyphosphoribosylaminopyrimidine deaminase/5-amino-6-(5-phosphoribosylamino)uracil reductase RibD [K11752; EC 3.5.4.26, 1.1.1.193]
- DYI95_008445: peptide ABC transporter substrate-binding protein [K15580]
- DYI95_001265: peptide ABC transporter substrate-binding protein [K15580]
- DYI95_008440: ABC transporter permease [K15581]
- DYI95_001270: ABC transporter permease [K15581]
- DYI95_001275: ABC transporter permease [K15582]
- DYI95_008435: ABC transporter permease [K15582]
- DYI95_001280: ABC transporter ATP-binding protein [K15583]
- DYI95_008430: ABC transporter ATP-binding protein [K10823, K15583]
- DYI95_001285: ABC transporter ATP-binding protein [K10823]
- DYI95_008925: ABC transporter substrate-binding protein [K02035]
- DYI95_001350: ABC transporter substrate-binding protein [K02035]
- DYI95_003675: peptide ABC transporter substrate-binding protein [K02035]
- DYI95_004110: ABC transporter substrate-binding protein [K02035]
- DYI95_006650: ABC transporter substrate-binding protein [K02035]
- DYI95_007350: ABC transporter substrate-binding protein [K02035]
- DYI95_004810: ABC transporter substrate-binding protein [K02035]
- DYI95_003295: ABC transporter substrate-binding protein [K02035]
- DYI95_003680: ABC transporter permease [K02033]
- DYI95_008920: ABC transporter permease [K02033]
- DYI95_003300: ABC transporter permease [K02033]
- DYI95_004115: ABC transporter permease [K02033]
- DYI95_006645: ABC transporter permease [K02033]
- DYI95_007355: ABC transporter permease [K02033]
- DYI95_008915: ABC transporter permease [K02034]
- DYI95_003305: ABC transporter permease [K02034]
- DYI95_003685: ABC transporter permease [K02034]
- DYI95_006640: ABC transporter permease [K02034]
- DYI95_007360: ABC transporter permease [K02034]
- DYI95_004120: ABC transporter permease [K02034]
- DYI95_001295: ABC transporter ATP-binding protein [K02031]
- DYI95_008910: ABC transporter ATP-binding protein [K02031]
- DYI95_006660: ABC transporter ATP-binding protein [K02031]
- DYI95_001255: ABC transporter ATP-binding protein [K02031]
- DYI95_007375: ABC transporter ATP-binding protein [K02031]
- DYI95_006655: ABC transporter ATP-binding protein [K02032]
- DYI95_001300: ATP-binding cassette domain-containing protein [K02032]
- DYI95_008905: dipeptide ABC transporter ATP-binding protein [K02032]
- DYI95_003315: dipeptide ABC transporter ATP-binding protein [K02032]
- DYI95_007380: dipeptide ABC transporter ATP-binding protein [K02032]
- DYI95_001260: ABC transporter ATP-binding protein [K02032]
- DYI95_011905: membrane protein insertase YidC [K03217]
- secE (DYI95_011555): preprotein translocase subunit SecE [K03073]
- secG (DYI95_011195): preprotein translocase subunit SecG [K03075]
- secY (DYI95_011390): preprotein translocase subunit SecY [K03076]
- yajC (DYI95_004260): preprotein translocase subunit YajC [K03210]
- secA (DYI95_000825): preprotein translocase subunit SecA [K03070; EC 7.4.2.8]
- ftsY (DYI95_004745): signal recognition particle-docking protein FtsY [K03110]
- ffh (DYI95_004755): signal recognition particle protein [K03106; EC 3.6.5.4]
- DYI95_006045: response regulator transcription factor [K07692]
- spo0A (DYI95_005770): sporulation transcription factor Spo0A [K07699]

Compounds on the reference map, across all species:
Oxygen; Orthophosphate; Sulfate; Succinate semialdehyde; 4-Aminobutanoate; L-Noradrenaline; L-Adrenaline; L-Fucose; N-Butyryl-L-homoserine lactone; N-(3-Oxooctanoyl)homoserine lactone; N-Heptanoylhomoserine lactone; N-(3-Hydroxy-7-cis-tetradecenoyl)homoserine lactone; 2-Heptyl-3-hydroxy-quinolone; AI-2; 3',5'-Cyclic diGMP; CAI-1; N-Acyl-L-homoserine lactone; cis-11-Methyl-2-dodecenoic acid; 2-Heptyl-4(1H)-quinolone; N-(4-Coumaroyl)-L-homoserine lactone; (4S)-4-Hydroxy-5-phosphooxypentane-2,3-dione; N-(3-Hydroxybutanoyl)-L-homoserine lactone; N-Hexanoyl-L-homoserine lactone; N-(3-Oxohexanoyl)-L-homoserine lactone; N-Octanoyl-L-homoserine lactone; N-3-Hydroxyoctanoyl-L-homoserine lactone; N-3-Oxo-dodecanoyl-L-homoserine lactone; cis-2-Dodecenoic acid; AIP-1; CSP; CSP; Blp; SHP2; SHP3; cCF10; iCF10; cAD1; iAD1; ComX pheromone; PhrA pentapeptide; PhrC pentapeptide; PhrE pentapeptide; PhrF pentapeptide; PhrG pentapeptide; PhrH pentapeptide; PhrK pentapeptide; NprX peptide; PapR peptide; AIP-2; AIP-3; AIP-4; AgrD peptide; AgrD1 peptide; GBAP; R-THMF

Related pathways:
- Flagellar assembly
